CP069317 (sDiegoMart/coralme): Anaplerotic Reactions
Organism: an organism or community that the file does not name
6 reactions and 5 genes.
The model file names no subsystems; reactions are grouped by the subsystem or pathway that their identifiers have in BiGG, VMH, KEGG or MetaCyc, so a group may be only a fragment of its pathway.

reaction | equation | compartment | EC | gene rule | PMID
Malate synthase | H2O + Acetyl-CoA + Glyoxylate → H+ + CoA + L-Malate | cytosol | 2.3.3.9 | G_PA14_06290 | -
Malic enzyme (NAD) | NAD+ + L-Malate → NADH + Pyruvate + CO2 | cytosol | 1.1.1.38, 1.1.1.39, 1.1.1.40 | G_PA14_66680 | -
Malic enzyme (NADP) | NADP+ + L-Malate → NADPH + Pyruvate + CO2 | cytosol | 1.1.1.40 | G_PA14_66680 | -
Inorganic diphosphatase | H2O + Diphosphate → 2 Phosphate + H+ | cytosol | 3.6.1.1 | G_PA14_11690 | -
Phosphoenolpyruvate carboxylase | H2O + CO2 + Phosphoenolpyruvate → Phosphate + H+ + Oxaloacetate | cytosol | 4.1.1.31 | G_PA14_16690 | -
Phosphoenolpyruvate carboxykinase | ATP + Oxaloacetate → ADP + CO2 + Phosphoenolpyruvate | cytosol | 4.1.1.49 | G_PA14_68580 | -

Genes: G_PA14_06290, G_PA14_11690, G_PA14_16690, G_PA14_68580, G_PA14_66680